Cardiolipin Biosynthesis CL(10:0/17:0/20:0/25:0) (SMP0178452)

Organism: Homo sapiens
Category: Metabolic

Summary:
Cardiolipin (CL) is an important component of the inner mitochondrial membrane where it constitutes about 20% of the total lipid composition. It is essential for the optimal function of numerous enzymes that are involved in mitochondrial energy metabolism (Wikipedia). Cardiolipin biosynthesis occurs mainly in the mitochondria, but there also exists an alternative synthesis route for CDP-diacylglycerol that takes place in the endoplasmic reticulum. This second route may supplement this pathway. All membrane-localized enzymes are coloured dark green in the image. First, dihydroxyacetone phosphate (or glycerone phosphate) from glycolysis is used by the cytosolic enzyme glycerol-3-phosphate dehydrogenase [NAD(+)] to synthesize sn-glycerol 3-phosphate. Second, the mitochondrial outer membrane enzyme glycerol-3-phosphate acyltransferase esterifies an acyl-group to the sn-1 position of sn-glycerol 3-phosphate to form 1-acyl-sn-glycerol 3-phosphate (lysophosphatidic acid or LPA). Third, the enzyme 1-acyl-sn-glycerol-3-phosphate acyltransferase converts LPA into phosphatidic acid (PA or 1,2-diacyl-sn-glycerol 3-phosphate) by esterifying an acyl-group to the sn-2 position of the glycerol backbone. PA is then transferred to the inner mitochondrial membrane to continue cardiolipin synthesis. Fourth, magnesium-dependent phosphatidate cytidylyltransferase catalyzes the conversion of PA into CDP-diacylglycerol. Fifth, CDP-diacylglycerol--glycerol-3-phosphate 3-phosphatidyltransferase synthesizes phosphatidylglycerophosphate (PGP). Sixth, phosphatidylglycerophosphatase and protein-tyrosine phosphatase dephosphorylates PGP to form phosphatidylglycerol (PG). Last, cardiolipin synthase catalyzes the synthesis of cardiolipin by transferring a phosphatidyl group from a second CDP-diacylglycerol to PG. It requires a divalent metal cation cofactor.

Proteins:
Glycerol-3-phosphate dehydrogenase [NAD(+)], cytoplasmic (GPD1, P21695); 1-Acyl-sn-glycerol-3-phosphate acyltransferase epsilon (AGPAT5, Q9NUQ2); Phosphatidate cytidylyltransferase 2 (CDS2, O95674); CDP-diacylglycerol--glycerol-3-phosphate 3-phosphatidyltransferase, mitochondrial (PGS1, Q32NB8); Phosphatidylglycerophosphatase and protein-tyrosine phosphatase 1 (PTPMT1, Q8WUK0); Cardiolipin synthase (CRLS1, Q9UJA2); Glycerol-3-phosphate acyltransferase

Genes in the diagram:
GPAM

Metabolites:
CDP-DG(20:0/25:0); Coenzyme A; Cytidine monophosphate; Cytidine triphosphate; Decanoyl-CoA; Dihydroxyacetone phosphate; Glycerol 3-phosphate; Heptadecanoyl-CoA; Hydrogen Ion; LysoPA(10:0/0:0); NAD; NADH; PA(10:0/17:0); PG(16:0/16:0); Phosphate; Pyrophosphate; Water

Reactions among these elements:
1. Dihydroxyacetone phosphate + NADH => Glycerol 3-phosphate + NAD; enzyme: Glycerol-3-phosphate dehydrogenase [NAD(+)], cytoplasmic (GPD1)
2. Decanoyl-CoA + Glycerol 3-phosphate => Coenzyme A + LysoPA(10:0/0:0); enzyme: Glycerol-3-phosphate acyltransferase (GPAM), glycerol-3-phosphate acyltransferase
3. LysoPA(10:0/0:0) + Heptadecanoyl-CoA => Coenzyme A + PA(10:0/17:0); enzyme: 1-Acyl-sn-glycerol-3-phosphate acyltransferase epsilon

References:
PMID 16678169, PMID 21173190, PMID 22409430, PMID 16460752, PMID 24549054, PMID 7772607, PMID 14702039, PMID 17974005